phenazine-1-carboxylate biosynthesis in an organism or community that the file does not name
Subsystem of Generated from BioCyc Pathway/Genome Database (bernardnguyen/RetSynth), a genome-scale metabolic model of an organism or community that the file does not name. It holds 17 reactions and 5 genes.

1. phenazine-1-carboxylic acid synthesis, step 1, EC 2.6.1.86
   chorismate + L-glutamine <=> (2S)-2-amino-4-deoxy-chorismate + L-glutamate  (CCO-CYTOSOL)
   Genes: G-10450

2. phenazine-1-carboxylic acid synthesis, step 2, EC 3.3.2.15
   (2S)-2-amino-4-deoxy-chorismate + H2O => (5S,6S)-6-amino-5-hydroxycyclohexa-1,3-diene-1-carboxylate + pyruvate  (CCO-CYTOSOL)
   Genes: G-10454

3. (5S,6S)-6-amino-5-hydroxycyclohexane-1,3-diene-1-carboxyate isomerase, EC 5.3.3.17
   (5S,6S)-6-amino-5-hydroxycyclohexa-1,3-diene-1-carboxylate => (1R,6S)-6-amino-5-oxocyclohex-2-ene-1-carboxylate  (CCO-CYTOSOL)
   Genes: G-10460

4. RXN-17683
   2 (1R,6S)-6-amino-5-oxocyclohex-2-ene-1-carboxylate => (1R,5aS,6R)-4a-hydroxy-1,4,4a,5,5a,6,9,10a-octahydrophenazine-1,6-dicarboxylate + H2O + 2 H+  (CCO-CYTOSOL)
   Genes: G-12422

5. RXN-17684
   (1R,5aS,6R)-4a-hydroxy-1,4,4a,5,5a,6,9,10a-octahydrophenazine-1,6-dicarboxylate => (1R,6R)-1,4,5,5a,6,9-hexahydrophenazine-1,6-dicarboxylate + H2O  (CCO-CYTOSOL)
   Genes: G-12422

6. RXN-12021
   (1R,6R)-1,4,5,5a,6,9-hexahydrophenazine-1,6-dicarboxylate + oxygen => (1R,10aS)-1,4,10,10a-tetrahydrophenazine-1,6-dicarboxylate + hydrogen peroxide  (CCO-CYTOSOL)
   Genes: G-12423

7. RXN-17685
   (1R,10aS)-1,4,10,10a-tetrahydrophenazine-1,6-dicarboxylate + oxygen => (5aS)-5,5a-dihydrophenazine-1,6-dicarboxylate + hydrogen peroxide  (CCO-CYTOSOL)
   Genes: G-12423

8. phenazine-1-carboxylate
   (5aS)-5,5a-dihydrophenazine-1,6-dicarboxylate <=> 5,10-dihydrophenazine-1,6-dicarboxylate  (CCO-CYTOSOL)

9. RXN-17687
   5,10-dihydrophenazine-1,6-dicarboxylate + oxygen => phenazine-1,6-dicarboxylate + hydrogen peroxide  (CCO-CYTOSOL)

10. RXN-17689
   (1R,6R)-1,4,5,5a,6,9-hexahydrophenazine-1,6-dicarboxylate + oxygen + H+ => (1R,10aS)-1,4,10,10a-tetrahydrophenazine-1-carboxylate + hydrogen peroxide + CO2  (CCO-CYTOSOL)

11. RXN-17690
   (1R,10aS)-1,4,10,10a-tetrahydrophenazine-1-carboxylate + oxygen => (10aS)-10,10a-dihydrophenazine-1-carboxylate + hydrogen peroxide  (CCO-CYTOSOL)
   Genes: G-12423

12. RXN-17691
   (10aS)-10,10a-dihydrophenazine-1-carboxylate => 5,10-dihydrophenazine-1-carboxylate  (CCO-CYTOSOL)

13. RXN-17694
   5,10-dihydrophenazine-1-carboxylate + oxygen => phenazine-1-carboxylate + hydrogen peroxide  (CCO-CYTOSOL)

14. RXN-17692
   (1R,10aS)-1,4,10,10a-tetrahydrophenazine-1-carboxylate <=> (1R)-1,4,5,10-tetrahydrophenazine-1-carboxylate  (CCO-CYTOSOL)

15. RXN-17693
   (1R)-1,4,5,10-tetrahydrophenazine-1-carboxylate + oxygen => (10aS)-10,10a-dihydrophenazine-1-carboxylate + hydrogen peroxide  (CCO-CYTOSOL)
   Genes: G-12423

16. RXN-17695
   (1R)-1,4,5,10-tetrahydrophenazine-1-carboxylate + oxygen + H+ => 5,10-dihydrophenazine + hydrogen peroxide + CO2  (CCO-CYTOSOL)

17. RXN-17696
   5,10-dihydrophenazine + oxygen => phenazine + hydrogen peroxide  (CCO-CYTOSOL)

Genes: G-10450, G-12422, G-12423, G-10460, G-10454